Folate biosynthesis in Thiobacillus denitrificans ATCC 25259
Subsystem of Thiobacillus denitrificans ATCC 25259 (ModelSEED/ProjectNotebooks), a genome-scale metabolic model of Thiobacillus denitrificans ATCC 25259. It holds 15 reactions and 12 genes.
The model file names no subsystems; reactions are grouped by the subsystem or pathway that their identifiers have in BiGG, VMH, KEGG or MetaCyc, so a group may be only a fragment of its pathway.

reaction | equation | compartment | EC | gene rule | PMID
rxn00302: GTP 7,8-8,9-dihydrolase | H2O + GTP => Formamidopyrimidine nucleoside triphosphate | cytosol | 3.5.4.16 | peg_85 or peg_307 or peg_347 | -
rxn03419: Formamidopyrimidine nucleoside triphosphate 7,8-8,9-dihydrolase | Formamidopyrimidine nucleoside triphosphate + H2O <=> H+ + Formate + 2,5-Diaminopyrimidine nucleoside triphosphate | cytosol | 3.5.4.16 | peg_85 or peg_307 or peg_347 | -
rxn03421: GTP 7,8-8,9-dihydrolase | 2,5-Diaminopyrimidine nucleoside triphosphate <=> 2,5-Diamino-6-(5'-triphosphoryl-3',4'-trihydroxy-2'-oxopentyl)- amino-4-oxopyrimidine | cytosol | 3.5.4.16 | peg_85 or peg_307 or peg_347 | -
rxn03174: 2-Amino-4-hydroxy-6-(erythro-1,2,3-trihydroxypropyl) | 2,5-Diamino-6-(5'-triphosphoryl-3',4'-trihydroxy-2'-oxopentyl)- amino-4-oxopyrimidine => 7,8-Dihydroneopterin 3'-triphosphate + H2O | cytosol | 3.5.4.16 | peg_85 or peg_307 or peg_347 | -
rxn03167: 2-Amino-4-hydroxy-6-(erythro-1,2,3-trihydroxypropyl) | 7,8-Dihydroneopterin 3'-triphosphate + 3 H2O => 3 Phosphate + 3 H+ + Dihydroneopterin | cytosol | 3.1.3.1 | GAP | -
rxn02504: 2-Amino-4-hydroxy-6-(D-erythro-1,2,3-trihydroxypropyl)-7,8- | Dihydroneopterin <=> Glycolaldehyde + 6-hydroxymethyl dihydropterin | cytosol | 4.1.2.25 | peg_2454 | -
rxn02503: ATP:2-amino-4-hydroxy-6-hydroxymethyl-7,8-dihydropteridine | 6-hydroxymethyl dihydropterin + ATP <=> 2-Amino-4-hydroxy-6-hydroxymethyl-7-8-dihydropteridinediphosphate + AMP | cytosol | 2.7.6.3 | peg_2191 | -
rxn02201: 2-Amino-4-hydroxy-6-hydroxymethyl-7,8-dihydropteridine- | 2-Amino-4-hydroxy-6-hydroxymethyl-7-8-dihydropteridinediphosphate + ABEE => Dihydropteroate + PPi | cytosol | 2.5.1.15 | peg_1133 | -
rxn01603: 7,8-dihydropteroate:L-glutamate ligase (ADP-forming) | Dihydropteroate + L-Glutamate + ATP => Phosphate + ADP + H+ + Dihydrofolate | cytosol | 6.3.2.12, 6.3.2.17 | peg_2008 | -
rxn02200: 2-Amino-4-hydroxy-6-hydroxymethyl-7,8-dihydropteridine:4- | 6-hydroxymethyl dihydropterin + ABEE <=> Dihydropteroate + H2O | cytosol | 2.5.1.15 | peg_1133 | -
rxn01257: chorismate:L-glutamine aminotransferase | L-Glutamine + Chorismate <=> ADC + L-Glutamate | cytosol | 2.6.1.85 | peg_2155 or peg_1546 | -
rxn00689: Tetrahydrofolate:L-glutamate gamma-ligase (ADP-forming) | Tetrahydrofolate + L-Glutamate + ATP => Phosphate + ADP + H+ + THF-L-glutamate | cytosol | 6.3.2.17 | peg_2008 | -
rxn03841: 4-amino-4-deoxychorismate pyruvate-lyase | ADC => Pyruvate + H+ + ABEE | cytosol | 4.1.3.38 | peg_1545 | -
rxn01313: NADH:6,7-dihydropteridine oxidoreductase | NADH + Dihydrobiopterin + H+ <=> NAD + Tetrahydrobiopterin | cytosol | 1.5.1.34, 1.6.99.7 | peg_1828 | -
rxn01314: NADPH:6,7-dihydropteridine oxidoreductase | NADPH + Dihydrobiopterin + H+ <=> Tetrahydrobiopterin + NADP | cytosol | 1.5.1.34 | peg_1828 | -